One subsystem of YL58 (AGStecher/OMM12-Resource), a genome-scale metabolic model of Blautia producta: 5 reactions and 3 genes.

1. D-Glutamine amidohydrolase, EC 3.5.1.38, 3.5.1.2
   H2O + D-Glutamine → NH3 + D-Glutamate  (cytosol)
   Genes: QQQ91349_1

2. glutamine synthetase, putative, EC 6.3.1.2
   NH3 + ATP + Undecaprenyl-diphospho-N-acetylmuramoyl-(N-acetylglucosamine)-L-alanyl-D-glutamyl-L-lysyl-D-alanyl-D-alanine → Phosphate + H+ + ADP + Undecaprenyl-diphospho-N-acetylmuramoyl-(N-acetylglucosamine)-L-alanyl-D-glutaminyl-L-lysyl-D-alanyl-D-alanine  (cytosol)
   Genes: QQQ91170_1 or QQQ91444_1

3. glutamine synthetase, putative, EC 6.3.1.2
   NH3 + ATP + Undecaprenyl-diphospho-N-acetylmuramoyl--N-acetylglucosamine-L-ala-D-glu-meso-2-6-diaminopimeloyl-D-ala-D-ala → Phosphate + H+ + ADP + Undecaprenyl-diphospho-N-acetylmuramoyl-(N-acetylglucosamine)-L-alanyl-D-glutaminyl-meso-2,6-diaminopimeloyl-D-alanyl-D-alanine  (cytosol)
   Genes: QQQ91170_1 or QQQ91444_1

4. L-Glutamate:ammonia ligase (ADP-forming), EC 6.3.1.2
   NH3 + ATP + L-Glutamate → Phosphate + H+ + ADP + L-Glutamine  (cytosol)
   Genes: QQQ91170_1 or QQQ91444_1

5. L-Glutamine amidohydrolase, EC 3.5.1.38, 3.5.1.2
   H2O + L-Glutamine → NH3 + L-Glutamate  (cytosol)
   Genes: QQQ91349_1

Subsystem: ammonia assimilation cycle III